A KEGG organism pathway
Organism: Chitinophaga sp. 180180018-2 (Prokaryotes > Bacteria > Bacteroidota > Chitinophaga)
Projected from a reference pathway through KEGG orthologs, so not all of it need apply to this organism.
Only part of this genome's gene assignments is listed here.

[Genes]
  secE (UNH65_25075): preprotein translocase subunit SecE [K03073]
  secG (UNH65_06665): preprotein translocase subunit SecG [K03075]
  secY (UNH65_25525): preprotein translocase subunit SecY [K03076]
  ffh (UNH65_27100): signal recognition particle subunit SRP54 [K03106; EC 3.6.5.4]
  ftsY (UNH65_08930): fused signal recognition particle receptor [K03110]
  tatA (UNH65_27075): sec-independent protein translocase protein TatA [K03116]
  tatA (UNH65_28100): sec-independent protein translocase protein TatA [K03116]
  tatC (UNH65_28595): sec-independent protein translocase protein TatC [K03118]
  yajC (UNH65_21945): preprotein translocase subunit YajC [K03210]
  yidC (UNH65_02550): YidC/Oxa1 family membrane protein insertase [K03217]
  secDF (UNH65_21960): SecD/SecF fusion protein [K12257]
  tolC (UNH65_32090): Outer membrane protein TolC [K12340]

The pathway described above: Bacterial secretion system - Chitinophaga sp. 180180018-2
KEGG pathway chii03070
Class: Environmental Information Processing > Membrane transport
